Pathway: Nitrogen cycle - Granulibacter bethesdensis NIH3.1
KEGG pathway gbc01310
Organism: Granulibacter bethesdensis NIH3.1 (Prokaryotes > Bacteria > Alphaproteobacteria > Granulibacter)
Genes are placed on KEGG's reference pathway by orthology. The organism may not use every step.
Class: Pathway map

Assimilatory nitrate reduction, nitrate => ammonia (module M00531, complete in this genome)
1. Nitrate => Nitrite. Nitrite + Acceptor + H2O <=> Nitrate + Reduced acceptor (R00798, EC 1.7.99.-). Catalysed by assimilatory nitrate reductase catalytic subunit: GbCGDNIH3_1725.
2. Nitrite => Ammonia. Ammonia + 3 NAD+ + 2 H2O <=> Nitrite + 3 NADH + 3 H+ (R00787, EC 1.7.1.4). Catalysed by nitrite reductase [NAD(P)H] small subunit: GbCGDNIH3_1726; nitrite reductase [NAD(P)H] large subunit: GbCGDNIH3_1727. Alternatively: Ammonia + 3 NADP+ + 2 H2O <=> Nitrite + 3 NADPH + 3 H+ (R00789, EC 1.7.1.4). Catalysed by nitrite reductase [NAD(P)H] small subunit: GbCGDNIH3_1726; nitrite reductase [NAD(P)H] large subunit: GbCGDNIH3_1727.

Modules complete in this genome
  Assimilatory nitrate reduction, nitrate => ammonia (M00531)
